Organism: Bos taurus
Category: Metabolic

Reactions
1. NADH + Dihydroxyacetone phosphate + Hydrogen Ion => NAD + Glycerol 3-phosphate; catalysed by Glycerol-3-phosphate dehydrogenase [NAD(+)], cytoplasmic (GPD1)
2. Octanoyl-CoA + Glycerol 3-phosphate => Coenzyme A + LPA(8:0/0:0); catalysed by Dihydroxyacetone phosphate acyltransferase (GNPAT)
3. Transport: LPA(8:0/0:0) [Mitochondrial Outer Membrane] => LPA(8:0/0:0) [Endoplasmic Reticulum Membrane]
4. LPA(8:0/0:0) + Anteisopentadecanoyl-CoA => Coenzyme A + PA(8:0/a-15:0); catalysed by 1-acyl-sn-glycerol-3-phosphate acyltransferase alpha (AGPAT1)
5. Water + PA(8:0/a-15:0) => DG(8:0/a-15:0/0:0) + Phosphate; catalysed by Lipin 1 (LPIN1)
6. DG(8:0/a-15:0/0:0) + Isononadecanoyl-CoA => Coenzyme A + TG(8:0/a-15:0/i-19:0); catalysed by Diacylglycerol O-acyltransferase 1 (DGAT1)

Linked pathways
Glycolysis via Dihydroxyacetone phosphate

Proteins
Glycerol-3-phosphate dehydrogenase [NAD(+)], cytoplasmic (GPD1, Q5EA88); Dihydroxyacetone phosphate acyltransferase (GNPAT, A4IF87); Lipin 1 (LPIN1, E1BPE8); Diacylglycerol O-acyltransferase 1 (DGAT1, Q8MK44); 1-acyl-sn-glycerol-3-phosphate acyltransferase alpha (AGPAT1, Q95JH2)

Metabolites
Anteisopentadecanoyl-CoA; Coenzyme A; DG(8:0/a-15:0/0:0); Dihydroxyacetone phosphate; Glycerol 3-phosphate; Hydrogen Ion; Isononadecanoyl-CoA; LPA(8:0/0:0); NAD; NADH; Octanoyl-CoA; PA(8:0/a-15:0); Phosphate; TG(8:0/a-15:0/i-19:0); Water

Summary
A triglyceride (TG, triacylglycerol, TAG, or triacylglyceride) is an ester derived from glycerol and three fatty acids. Triglycerides are the main constituents of body fat in humans and other animals, as well as vegetable fat. They are also present in the blood to enable the bidirectional transference of adipose fat and blood glucose from the liver, and are a major component of human skin oils (Wikipedia). De novo biosynthesis of triglycerides is also known as the phosphatidic acid pathway, and it is mainly associated with the liver and adipose tissue. All membrane-localized enzymes are coloured dark green in the image. First, dihydroxyacetone phosphate (or glycerone phosphate) from glycolysis is used by the cytosolic enzyme glycerol-3-phosphate dehydrogenase [NAD(+)] to synthesize sn-glycerol 3-phosphate. Second, the mitochondrial outer membrane enzyme glycerol-3-phosphate acyltransferase esterifies an acyl-group to the sn-1 position of sn-glycerol 3-phosphate to form 1-acyl-sn-glycerol 3-phosphate (lysophosphatidic acid or LPA). The next three steps are localized to the endoplasmic reticulum membrane. The enzyme 1-acyl-sn-glycerol-3-phosphate acyltransferase converts LPA into phosphatidic acid (1,2-diacyl-sn-glycerol 3-phosphate) by esterifying an acyl-group to the sn-2 position of the glycerol backbone. Next, magnesium-dependent phosphatidate phosphatase catalyzes the conversion of phosphatidic acid into diacylglycerol. Last, the enzyme diacylglycerol O-acyltransferase synthesizes triacylglycerol from diacylglycerol and a fatty acyl-CoA.

Pathway: De Novo Triacylglycerol Biosynthesis TG(8:0/a-15:0/i-19:0) (SMP0110242, PW111285)